29354.0 (lanl/friendlyNets): Biotin metabolism
Organism: Lacrimispora celerecrescens
6 reactions and 1 gene.
The model file names no subsystems; reactions are grouped by the subsystem or pathway that their identifiers have in BiGG, VMH, KEGG or MetaCyc, so a group may be only a fragment of its pathway.

1. Biotin:CoA ligase (AMP-forming) (rxn00792_c0), EC 6.2.1.11, 6.3.4.10, 6.3.4.11
   BIOT + ATP => PPi + Biotinyl-5-AMP  (cytosol)
   Genes: MBE7721138.1

2. Biotinyl-5'-AMP:apo-[carboxylase] ligase (AMP-forming) (rxn06864_c0), EC 6.3.4.10, 6.3.4.11, 6.3.4.15
   Biotinyl-5-AMP + Apo-[carboxylase] <=> AMP + H+ + Holo-[carboxylase]  (cytosol)
   Genes: MBE7721138.1

3. pimelyl-[acyl-carrier protein] methyl ester hydrolase (rxn16573_c0), EC 3.1.1.85
   O-[S-(6-methoxycarbonylhexanoyl)pantetheine-4'-phosphoryl]-L-serine(1-) residue + H2O => Methanol + 7-Hydroxy-7-oxoheptanoyl-[acyl-carrier protein]  (cytosol)

4. RXN-11484 (rxn21864_c0), EC 2.3.1.47
   L-Alanine + H+ + 7-Hydroxy-7-oxoheptanoyl-[acyl-carrier protein] => CO2 + 8-Amino-7-oxononanoate + ACP  (cytosol)

5. S-Adenosyl-L-methionine:8-amino-7-oxononanoate aminotransferase (rxn02312_c0), EC 2.6.1.62
   8-Amino-7-oxononanoate + S-Adenosyl-L-methionine => 7-8-Diaminononanoate + S-Adenosyl-4-methylthio-2-oxobutanoate  (cytosol)

6. 7,8-Diaminononanoate:carbon-dioxide cyclo-ligase (rxn02277_c0), EC 6.3.3.3
   ATP + CO2 + 7-8-Diaminononanoate => Dethiobiotin + ADP + Phosphate + 3 H+  (cytosol)